Caenorhabditis_elegans_metabolic_network_model_iCEL1273 (LewisLabUCSD/celegans_reconciliation): Carnitine biosynthesis
Organism: Caenorhabditis elegans
7 reactions and 27 genes.

- 2-Oxoglutarate + O2 + N6,N6,N6-Trimethyl-L-lysine => 3-Hydroxy-N6,N6,N6-trimethyl-L-lysine + CO2 + Succinate in the mitochondria. trimethyllysine dioxygenase, encoded by gbh-2.
- 3-Hydroxy-N6,N6,N6-trimethyl-L-lysine => 4-Trimethylammoniobutanal + Glycine in the cytosol. 3-hydroxy-6-N-trimethyllysine aldolase, encoded by unknown gene.
- 4-Trimethylammoniobutanal + H2O + NAD+ => 4-Trimethylammoniobutanoate + 2 H+ + NADH in the cytosol. 4-Trimethylammoniobutanal:NAD+ 1-oxidoreductase, encoded by (alh-2 or alh-4) or alh-12.
- 4-Trimethylammoniobutanoate + 2-Oxoglutarate + O2 => CO2 + L-Carnitine + Succinate in the cytosol. 4-Trimethylammoniobutanoate,2-oxoglutarate:oxygen oxidoreductase (3-hydroxylating), encoded by gbh-1.
- Random peptide (special aminoacid carrier) + L-Lysine => Peptidyl-L-lysine + H2O in the cytosol. artificial transformation of peptide to peptidyl-lysine, no gene assigned.
- Peptidyl-L-lysine + 3 S-Adenosyl-L-methionine => Protein N6,N6,N6-trimethyl-L-lysine + 3 S-Adenosyl-L-homocysteine + 3 H+ in the cytosol. Protein-lysine methylase, encoded by (set-16 or lin-59 or (met-1 or set-12) or set-2 or met-2 or set-11 or mes-2 or set-23 or (dot-1.1 or dot-1.2 or dot-1.3 or dot-1.4 or dot-1.5) or set-4 or set-1) or (set-13 or set-15 or set-21 or set-32 or set-33 or set-6).
- Protein N6,N6,N6-trimethyl-L-lysine + H2O => Random peptide (special aminoacid carrier) + N6,N6,N6-Trimethyl-L-lysine in the cytosol. Protein lysine peptidase, encoded by unknown gene.

Genes: alh-2, alh-4, alh-12, gbh-1, set-16, lin-59, met-1, set-12, set-2, met-2, set-11, mes-2, set-23, dot-1.1, dot-1.2, dot-1.3, dot-1.4, dot-1.5, set-4, set-1, set-13, set-15, set-21, set-32, set-33, set-6, gbh-2